Organism: Homo sapiens
Category: Metabolite Pathway / Metabolic

Summary:
A triglyceride (TG, triacylglycerol, TAG, or triacylglyceride) is an ester derived from glycerol and three fatty acids. Triglycerides are the main constituents of body fat in humans and other animals, as well as vegetable fat. They are also present in the blood to enable the bidirectional transference of adipose fat and blood glucose from the liver, and are a major component of human skin oils. (Wikipedia) De novo biosynthesis of triglycerides is also known as the phosphatidic acid pathway, and it is mainly associated with the liver and adipose tissue. All membrane-localized enzymes are coloured dark green in the image. First, dihydroxyacetone phosphate (or glycerone phosphate) from glycolysis is used by the cytosolic enzyme glycerol-3-phosphate dehydrogenase [NAD(+)] to synthesize sn-glycerol 3-phosphate. Second, the mitochondrial outer membrane enzyme glycerol-3-phosphate acyltransferase esterifies an acyl-group to the sn-1 position of sn-glycerol 3-phosphate to form 1-acyl-sn-glycerol 3-phosphate (lysophosphatidic acid or LPA). The next three steps are localized to the endoplasmic reticulum membrane. The enzyme 1-acyl-sn-glycerol-3-phosphate acyltransferase converts LPA into phosphatidic acid (1,2-diacyl-sn-glycerol 3-phosphate) by esterifying an acyl-group to the sn-2 position of the glycerol backbone. Next, magnesium-dependent phosphatidate phosphatase catalyzes the conversion of phosphatidic acid into diacylglycerol. Last, the enzyme diacylglycerol O-acyltransferase synthesizes triacylglycerol from diacylglycerol and a fatty acyl-CoA.

Proteins:
Glycerol-3-phosphate acyltransferase 1, mitochondrial (GPAM, Q9HCL2); Glycerol-3-phosphate dehydrogenase [NAD(+)], cytoplasmic (GPD1, P21695); 1-acyl-sn-glycerol-3-phosphate acyltransferase alpha (AGPAT1, Q99943); Diacylglycerol O-acyltransferase 1 (DGAT1, O75907); Phosphatidate phosphatase LPIN1 (LPIN1, Q14693)

Metabolites:
Coenzyme A; DG(20:0/i-18:0/0:0); Dihydroxyacetone phosphate; Eicosanoyl-CoA; Glycerol 3-phosphate; Hydrogen Ion; Isooctadecanoyl-CoA; LPA(20:0/0:0); NAD; NADH; PA(20:0/i-18:0); Phosphate; TG(20:0/i-18:0/14:0); Tetradecanoyl-CoA; Water

Reactions:
1. NADH + Dihydroxyacetone phosphate + Hydrogen Ion => NAD + Glycerol 3-phosphate; catalysed by Glycerol-3-phosphate dehydrogenase [NAD(+)], cytoplasmic (GPD1)
2. Eicosanoyl-CoA + Glycerol 3-phosphate => Coenzyme A + LPA(20:0/0:0); catalysed by Glycerol-3-phosphate acyltransferase 1, mitochondrial (GPAM)
3. LPA(20:0/0:0) + Isooctadecanoyl-CoA => Coenzyme A + PA(20:0/i-18:0); catalysed by 1-acyl-sn-glycerol-3-phosphate acyltransferase alpha (AGPAT1)
4. PA(20:0/i-18:0) + Water => Phosphate + DG(20:0/i-18:0/0:0); catalysed by Phosphatidate phosphatase LPIN1 (LPIN1)
5. Tetradecanoyl-CoA + DG(20:0/i-18:0/0:0) => Coenzyme A + TG(20:0/i-18:0/14:0); catalysed by Diacylglycerol O-acyltransferase 1 (DGAT1)

Linked pathways:
Glycolysis via Dihydroxyacetone phosphate

References:
PMID 18238778, PMID 21873652, PMID 16214399, PMID 8944226, PMID 24549054, PMID 7772607, PMID 14702039, PMID 17974005

Pathway: De Novo Triacylglycerol Biosynthesis TG(20:0/i-18:0/14:0) (SMP0034247, PW035149)